beta-Lactam resistance - Streptomyces sp. S1D4-11
KEGG pathway stsd01501
Organism: Streptomyces sp. S1D4-11 (Prokaryotes > Bacteria > Actinomycetota > Streptomyces)
Derived from the reference map by orthology, which does not show that the pathway is active here.
Class: Human Diseases > Drug resistance: antimicrobial

The beta-lactam antibiotics are the most widely used group of antibiotics, which exert their effect by interfering with the structural crosslinking of peptidoglycans in bacterial cell walls. Over the past decades, a rapid increase in the number of beta-lactam-resistant clinical isolates is observed. Bacterial resistance to beta-lactam antibiotics can be achieved by any of the following strategies: producing inactivating enzymes called beta-lactamases, altering the beta-lactam targets of penicillin-binding proteins (PBPs), reducing transport of beta-lactams into the periplasmic space via changes in porins, and using the mechanisms for exclusion of beta-lactams by way of efflux pumps. Resistance may result from intrinsic properties of organisms, through gene mutations, and through plasmid- and transposon-specified genes.

## Interactions and regulation (reference wiring, genes placed by orthology)
- Key: -> activation, -| inhibition, => induced expression, =| repressed expression, --- binding, -+- dissociation, ..> indirect effect, -/- lost interaction, ... state change.
- bla -| beta-Lactam antibiotics
- beta-Lactam antibiotics -| HEP87_33800 [mrcA]; mrdA
- beta-Lactam antibiotics -> HEP87_34070 [oppA] group (HEP87_34070 [oppA], HEP87_34105 [oppA], HEP87_34075 [oppB], HEP87_34110 [oppB], HEP87_34080 [oppC], HEP87_34115 [oppC], HEP87_34085 [oppD], HEP87_34120 [oppD], HEP87_34090 [oppF], HEP87_34125 [oppF]) (indirect effect)
- beta-Lactam antibiotics -> HEP87_09435 [blaR1]/HEP87_63765 [blaR1]
- HEP87_34070 [oppA] group -> HEP87_21015 [nagZ]/HEP87_31325 [nagZ] (indirect effect)

## Genes
- HEP87_21015: glycoside hydrolase family 3 protein [K01207; EC 3.2.1.52]
- HEP87_31325: glycoside hydrolase family 3 N-terminal domain-containing protein [K01207; EC 3.2.1.52]
- HEP87_34070: ABC transporter substrate-binding protein [K15580]
- HEP87_34105: ABC transporter substrate-binding protein [K15580]
- HEP87_34075: ABC transporter permease [K15581]
- HEP87_34110: ABC transporter permease [K15581]
- HEP87_34080: ABC transporter permease [K15582]
- HEP87_34115: ABC transporter permease [K15582]
- HEP87_34085: ABC transporter ATP-binding protein [K15583]
- HEP87_34120: ABC transporter ATP-binding protein [K15583]
- HEP87_34090: ABC transporter ATP-binding protein [K10823]
- HEP87_34125: ABC transporter ATP-binding protein [K10823]
- HEP87_09435: M56 family metallopeptidase [K02172]
- HEP87_63765: M56 family metallopeptidase [K02172]
- bla (HEP87_26025): (GenBank) class A beta-lactamase [K17836; EC 3.5.2.6]
- HEP87_33800: transglycosylase domain-containing protein [K05366; EC 2.4.99.28, 3.4.16.4]
- mrdA (HEP87_20095): (GenBank) penicillin-binding protein 2 [K05515; EC 3.4.16.4]
